Propanoate metabolism in Escherichia coli KTE94
Subsystem of AGORA2 Escherichia coli KTE94, a genome-scale metabolic model of Escherichia coli KTE94, version 2.01. It holds 18 reactions and 38 genes.

- (S)-propane-1,2-diol => H2O + Propanal in the cytosol. S Propane 1 2 diol dehydratase (EC 4.2.1.28), encoded by (WGW_RS13450 or WP_001256904.1) or (WGW_RS13440 or WP_001090586.1) or (WP_000405041.1 or WGW_RS13445).
- 2-Hydroxybutyrate + NAD+ <=> 2-Oxobutanoate + H+ + NADH in the cytosol. 2-Hydroxybutyrate:NAD+ Oxidoreductase (EC 1.1.1.27), encoded by WGW_RS00955 or WGW_RS04720.
- 2-Oxobutanoate + CoA => Formate + Propanoyl-CoA in the cytosol. 2-Oxobutanoate formate lyase (EC 2.3.1.54), encoded by (WGW_RS19235 or WGW_RS02900 or WGW_RS07250) or WGW_RS07250.
- H2O + Oxaloacetate + Propanoyl-CoA => 2-methylcitrate(3-) + CoA + H+ in the cytosol. 2-Methylcitrate Synthase (EC 2.3.3.5), encoded by (WP_001285909.1 or WGW_RS21420) or WGW_RS02600.
- 2-methylcitrate(3-) => (Z)-but-2-ene-1,2,3-tricarboxylate + H2O in the cytosol. 2-methylcitrate dehydratase (EC 4.2.1.79), encoded by WP_001682634.1 or WGW_RS21415.
- (Z)-but-2-ene-1,2,3-tricarboxylate + H2O => (2S,3R)-3-hydroxybutane-1,2,3-tricarboxylate in the cytosol. 2-methylisocitrate dehydratase (EC 4.2.1.99), no gene assigned.
- (2S,3R)-3-hydroxybutane-1,2,3-tricarboxylate <=> Pyruvate + Succinate in the cytosol. methylisocitrate lyase (EC 4.1.3.30), encoded by WGW_RS21425 or WP_001682633.1.
- Malonyl-CoA + Pyruvate <=> Acetyl-CoA + Oxaloacetate in the cytosol. Malonyl CoA pyruvate carboxytransferase, encoded by WGW_RS01305.
- (S)-methylmalonyl-CoA(5-) + Pyruvate <=> Oxaloacetate + Propanoyl-CoA in the cytosol. S 2 Methyl 3 oxopropanoyl CoA pyruvate carboxyltransferase, encoded by WGW_RS01305.
- choloyl-CoA(4-) + Propanoyl-CoA <=> 3alpha,7alpha,12alpha-trihydroxy-24-oxo-5beta-cholestan-26-oyl-CoA(4-) + CoA in the cytosol. Propanoyl-CoA:acetyl-CoA C-acyltransferase, encoded by WGW_RS21395 or WP_024194064.1.
- phosphate + Propanoyl-CoA => CoA + Propanoyl phosphate in the cytosol. Phosphate acetyltransferase (EC 2.3.1.8), encoded by WGW_RS11755 or WP_000584519.1 or WP_000086709.1.
- ADP + Propanoyl phosphate <=> ATP + Propionate in the cytosol. Propionate kinase (EC 2.7.2.1), encoded by (WGW_RS07245 or WGW_RS11760 or WP_000095707.1) or WGW_RS07245 or WGW_RS07245.
- ATP + CoA + Propionate => ADP + phosphate + Propanoyl-CoA in the cytosol. Acetate Coenzyme A Ligase (ADP-Forming) (EC 6.2.1.13), encoded by (WGW_RS21410 or WP_000010262.1) and (WP_001683466.1 or WGW_RS02245).
- ATP + CoA + Propionate => AMP + Propanoyl-CoA + Diphosphate in the cytosol. Acetyl Coenzyme A Synthase (Propionate) (EC 6.2.1.17), encoded by WGW_RS21410 or WP_000010262.1.
- 3-hydroxypropionate + NAD+ <=> H+ + 3-oxopropanoate + NADH in the cytosol. 3-Hydroxypropionate Dehydrogenase (EC 1.1.1.59), encoded by WGW_RS15580.
- CoA + 3-oxopropanoate + NADP+ <=> H+ + Malonyl-CoA + NADPH in the cytosol. 3-Oxopropanoate:NADP+ oxidoreductase (decarboxylating, CoA-acetylating), encoded by WP_001289178.1 or WP_000799956.1 or WGW_RS05605.
- Acetoacetate + ATP + CoA => Acetoacetyl-CoA + AMP + Diphosphate in the cytosol. Acetoacetyl Coenzyme A:Acetate Coa-Transferase (EC 6.2.1.16), encoded by (WP_001443143.1 or WGW_RS14485) and unknown gene.
- Succinyl-CoA <=> (R)-methylmalonyl-CoA(5-) in the cytosol. Methylmalonyl-CoA mutase (EC 5.4.99.2), encoded by WGW_RS08410.